Porphyrin and chlorophyll metabolism in Neisseria meningitidis serogroup C (strain 8013)
Subsystem of Path2Models BMID000000142762, a genome-scale metabolic model of Neisseria meningitidis serogroup C (strain 8013). It holds 14 reactions and 12 genes.
The model assigns no subsystems; reactions are grouped by the KEGG pathway of their KEGG reaction, so a group may be only a fragment of its pathway. Arrows are two-way because the pipeline did not curate directions.

- 2 H(+) + heme b <=> Fe(2+) + Protoporphyrin in the intracellular. protoheme ferro-lyase (protoporphyrin-forming) (EC 4.99.1.1), encoded by NMV_1682.
- H(+) + 2 H(+) + siroheme <=> Fe(2+) + sirohydrochlorin in the intracellular. S-Adenosyl-L-methionine:uroporphyrin-III C-methyltransferase (EC 4.99.1.4), encoded by NMV_1233.
- H(+) + NADH(2-) + sirohydrochlorin <=> NAD(+) + dihydrosirohydrochlorin in the intracellular. S-Adenosyl-L-methionine:uroporphyrin-III C-methyltransferase (EC 1.3.1.76, 2.1.1.107), encoded by NMV_1233.
- H(+) + 2 S-adenosyl-L-homocysteine + dihydrosirohydrochlorin <=> 2 S-adenosyl-L-methionine + uroporphyrinogen III(8-) in the intracellular. S-adenosyl-L-methionine:uroporphyrin-III C-methyltransferase (EC 2.1.1.107), encoded by NMV_1233 or NMV_1617.
- 2 CO(2) + 2 5'-deoxyadenosine + protoporphyrinogen(2-) + 2 L-methionine zwitterion <=> 2 S-adenosyl-L-methionine + coproporphyrinogen III(4-) in the intracellular. coproporphyrinogen-III:S-adenosyl-L-methionine oxidoreductase(decarboxylating) (EC 1.3.99.22), encoded by NMV_0417 or NMV_1735.
- 4 H(+) + uroporphyrinogen III(8-) <=> 4 CO(2) + coproporphyrinogen III(4-) in the intracellular. Uroporphyrinogen-III carboxy-lyase (EC 4.1.1.37), encoded by NMV_1615.
- 4 H(+) + uroporphyrinogen I <=> 4 CO(2) + coproporphyrinogen I in the intracellular. Uroporphyrinogen I carboxy-lyase (EC 4.1.1.37), encoded by NMV_1615.
- 2 H(+) + dioxygen + coproporphyrinogen III(4-) <=> 2 CO(2) + 2 H2O + protoporphyrinogen(2-) in the intracellular. Coproporphyrinogen:oxygen oxidoreductase(decarboxylating) (EC 1.3.3.3), encoded by NMV_0417 or NMV_1735.
- H2O + uroporphyrinogen III(8-) <=> preuroporphyrinogen(8-) in the intracellular. Hydroxymethylbilane hydro-lyase(cyclizing) (EC 4.2.1.75), encoded by NMV_1618.
- H2O + 4 porphobilinogen(1-) <=> 4 NH4(+) + preuroporphyrinogen(8-) in the intracellular. porphobilinogen:(4-[2-carboxyethyl]-3-[carboxymethyl]pyrrol-2-yl)methyltransferase (hydrolysing) (EC 2.5.1.61, 4.2.1.24, 4.3.1.8), encoded by NMV_1888.
- H(+) + 2 H2O + porphobilinogen(1-) <=> 2 5-aminolevulinate in the intracellular. 5-aminolevulinate hydro-lyase (adding 5-aminolevulinate and cyclizing; porphobilinogen-forming) (EC 4.2.1.24), encoded by NMV_1595.
- 5-aminolevulinate <=> (S)-4-amino-5-oxopentanoic acid zwitterion in the intracellular. (S)-4-Amino-5-oxopentanoate 4,5-aminomutase (EC 5.4.3.8), encoded by NMV_2054.
- H(+) + NADPH + L-glutamyl-tRNA(Glu) <=> (S)-4-amino-5-oxopentanoic acid zwitterion + NADP(+) + tRNA(Glu) in the intracellular. L-glutamate-semialdehyde: NADP+ oxidoreductase(L-glutamyl-tRNA(Glu)-forming) (EC 1.2.1.70), encoded by NMV_1845.
- ATP + L-glutamate + tRNA(Glu) <=> diphosphate(3-) + AMP + L-glutamyl-tRNA(Glu) in the intracellular. L-glutamate:tRNA(Glu) ligase (AMP-forming) (EC 6.1.1.17, 6.1.1.24), encoded by NMV_0003.

Genes: NMV_0417, NMV_1735, NMV_1682, NMV_1615, NMV_1618, NMV_1233, NMV_1617, NMV_1888, NMV_1595, NMV_2054, NMV_1845, NMV_0003